One subsystem of SRR9219983.asm1 (Gibbons-Lab/2021_microbiome_course_data), a genome-scale metabolic model of an organism or community that the file does not name: 7 reactions and 5 genes.
The model file names no subsystems; reactions are grouped by the subsystem or pathway that their identifiers have in BiGG, VMH, KEGG or MetaCyc, so a group may be only a fragment of its pathway.

- ATP + (R)-Glycerate -> 3-Phospho-D-glycerate + ADP + H+ in the cytosol. Glycerate kinase, encoded by k141_20_11 or k141_85_22.
- Sn-Glycero-3-phosphocholine + H2O -> Choline + Glycerol 3-phosphate + H+ in the extracellular space. Glycerophosphodiester phosphodiesterase (Glycerophosphocholine), encoded by k141_133_25.
- Glycerophosphoglycerol + H2O -> Glycerol 3-phosphate + Glycerol + H+ in the extracellular space. Glycerophosphodiester phosphodiesterase (Glycerophosphoethanolamine), encoded by k141_133_25.
- Glycerophosphoserine + H2O -> Glycerol 3-phosphate + H+ + L-Serine in the extracellular space. Glycerophosphodiester phosphodiesterase (Glycerophosphoserine), encoded by k141_133_25.
- Glycerophosphoglycerol [extracellular space] + H2O [cytosol] -> Glycerol 3-phosphate [cytosol] + Glycerol [cytosol] + H+ [cytosol]. Glycerophosphodiester phosphodiesterase (Glycerophosphoglycerol), encoded by k141_133_25.
- ATP + Glycerol -> ADP + Glycerol 3-phosphate + H+ in the cytosol. Glycerol kinase (reversible), encoded by k141_75_22.
- H2O + NAD+ <-> AMP + NMN + 2 H+ in the cytosol. NAD diphosphatase, peroxisomal, encoded by k141_222_29.

Genes: k141_20_11, k141_85_22, k141_75_22, k141_133_25, k141_222_29

Subsystem: Lipid Metabolism